Taurine and hypotaurine metabolism - Escherichia sp. F1
KEGG pathway esf00430
Organism: Escherichia sp. F1 (Prokaryotes > Bacteria > Enterobacteria > Escherichia)
The steps and any description are KEGG's general ones. This genome's genes are matched to them by orthology.
Only part of this genome's gene assignments is listed here.
Class: Metabolism > Metabolism of other amino acids

Phosphate acetyltransferase-acetate kinase pathway, acetyl-CoA => acetate (module M00579, complete in this genome):
1) Acetyl-CoA <=> Acetyl phosphate. Acetyl-CoA + Orthophosphate <=> CoA + Acetyl phosphate (R00230, EC 2.3.1.8). Catalysed by phosphate acetyltransferase: pta (ACK8NJ_07540).
2) Acetyl phosphate <=> Acetate. ATP + Acetate <=> ADP + Acetyl phosphate (R00315, EC 2.7.2.1). Catalysed by acetate kinase: ackA (ACK8NJ_07545).

Further reactions:
Taurine => 5-L-Glutamyl-taurine. (5-L-Glutamyl)-peptide + Taurine <=> Peptide + 5-L-Glutamyl-taurine (R01687, EC 2.3.2.2). Catalysed by gamma-glutamyltranspeptidase / glutathione hydrolase: ggt (ACK8NJ_01415).
Taurine => Aminoacetaldehyde + Sulfite. Taurine + 2-Oxoglutarate + Oxygen <=> Sulfite + Aminoacetaldehyde + Succinate + CO2 (R05320, EC 1.14.11.17). Catalysed by taurine dioxygenase: tauD (ACK8NJ_17920).

Modules complete in this genome:
Phosphate acetyltransferase-acetate kinase pathway, acetyl-CoA => acetate (M00579)
